De Novo Triacylglycerol Biosynthesis TG(i-20:0/i-17:0/20:0) (SMP0040513, PW041417)

Organism: Homo sapiens
Category: Metabolic

Summary:
A triglyceride (TG, triacylglycerol, TAG, or triacylglyceride) is an ester derived from glycerol and three fatty acids. Triglycerides are the main constituents of body fat in humans and other animals, as well as vegetable fat. They are also present in the blood to enable the bidirectional transference of adipose fat and blood glucose from the liver, and are a major component of human skin oils. (Wikipedia) De novo biosynthesis of triglycerides is also known as the phosphatidic acid pathway, and it is mainly associated with the liver and adipose tissue. All membrane-localized enzymes are coloured dark green in the image. First, dihydroxyacetone phosphate (or glycerone phosphate) from glycolysis is used by the cytosolic enzyme glycerol-3-phosphate dehydrogenase [NAD(+)] to synthesize sn-glycerol 3-phosphate. Second, the mitochondrial outer membrane enzyme glycerol-3-phosphate acyltransferase esterifies an acyl-group to the sn-1 position of sn-glycerol 3-phosphate to form 1-acyl-sn-glycerol 3-phosphate (lysophosphatidic acid or LPA). The next three steps are localized to the endoplasmic reticulum membrane. The enzyme 1-acyl-sn-glycerol-3-phosphate acyltransferase converts LPA into phosphatidic acid (1,2-diacyl-sn-glycerol 3-phosphate) by esterifying an acyl-group to the sn-2 position of the glycerol backbone. Next, magnesium-dependent phosphatidate phosphatase catalyzes the conversion of phosphatidic acid into diacylglycerol. Last, the enzyme diacylglycerol O-acyltransferase synthesizes triacylglycerol from diacylglycerol and a fatty acyl-CoA.

Steps:
1. NADH + Dihydroxyacetone phosphate + Hydrogen Ion => NAD + Glycerol 3-phosphate; enzyme: Glycerol-3-phosphate dehydrogenase [NAD(+)], cytoplasmic (GPD1)
2. Isoeicosanoyl-CoA + Glycerol 3-phosphate => Coenzyme A + LPA(i-20:0/0:0); enzyme: Glycerol-3-phosphate acyltransferase 1, mitochondrial (GPAM)
3. LPA(i-20:0/0:0) + Isoheptadecanoyl-CoA => Coenzyme A + PA(i-20:0/i-17:0); enzyme: 1-acyl-sn-glycerol-3-phosphate acyltransferase alpha (AGPAT1)
4. Water + PA(i-20:0/i-17:0) => DG(i-20:0/i-17:0/0:0) + Phosphate; enzyme: Phosphatidate phosphatase LPIN1 (LPIN1)
5. Eicosanoyl-CoA + DG(i-20:0/i-17:0/0:0) => Coenzyme A + TG(i-20:0/i-17:0/20:0); enzyme: Diacylglycerol O-acyltransferase 1 (DGAT1)

Linked pathways:
Glycolysis via Dihydroxyacetone phosphate

Proteins:
Glycerol-3-phosphate acyltransferase 1, mitochondrial (GPAM, Q9HCL2); Glycerol-3-phosphate dehydrogenase [NAD(+)], cytoplasmic (GPD1, P21695); 1-acyl-sn-glycerol-3-phosphate acyltransferase alpha (AGPAT1, Q99943); Diacylglycerol O-acyltransferase 1 (DGAT1, O75907); Phosphatidate phosphatase LPIN1 (LPIN1, Q14693)

Metabolites:
Coenzyme A; DG(i-20:0/i-17:0/0:0); Dihydroxyacetone phosphate; Eicosanoyl-CoA; Glycerol 3-phosphate; Hydrogen Ion; Isoeicosanoyl-CoA; Isoheptadecanoyl-CoA; LPA(i-20:0/0:0); NAD; NADH; PA(i-20:0/i-17:0); Phosphate; TG(i-20:0/i-17:0/20:0); Water

References:
PMID 18238778, PMID 21873652, PMID 16214399, PMID 8944226, PMID 24549054, PMID 7772607, PMID 14702039, PMID 17974005